C_acetobutylicum (DriesClose/Validation-PaRMMoSaHN): photorespiration
Organism: an organism or community that the file does not name
7 reactions and 8 genes.

- NAD + Glycolate -> H+ + Glyoxalate + NADH in the cytosol. Glycolate:NAD+ oxidoreductase (EC 1.1.1.29), encoded by BCPNCO_00500 or BCPNCO_08010 or BCPNCO_13810.
- Glyoxalate + L-Serine <-> Glycine + Hydroxypyruvate in the cytosol. L-Serine:glyoxylate aminotransferase (EC 2.6.1.45), encoded by BCPNCO_00095 or BCPNCO_01240.
- H2O + Glycine + 5-10-Methylenetetrahydrofolate <-> L-Serine + Tetrahydrofolate in the cytosol. 5,10-Methylenetetrahydrofolate:glycine hydroxymethyltransferase (EC 2.1.2.1), encoded by BCPNCO_11595.
- L-Serine + H4MPT -> H2O + Glycine + 5,10-Methylenetetrahydromethanopterin in the cytosol. 5,10-methylenetetrahydromethanopterin:glycine hydroxymethyltransferase (EC 2.1.2.1), encoded by BCPNCO_11595.
- NAD + Glycerate <-> H+ + NADH + Hydroxypyruvate in the cytosol. D-Glycerate:NAD+ 2-oxidoreductase (EC 1.1.1.29), encoded by BCPNCO_00500 or BCPNCO_08010 or BCPNCO_13810 or BCPNCO_15055.
- ATP + Glycerate -> H+ + 3-Phosphoglycerate + ADP in the cytosol. ATP:(R)-glycerate 3-phosphotransferase (EC 2.7.1.31), encoded by BCPNCO_14495.
- ATP + Glycerate -> H+ + ADP + 2-Phospho-D-glycerate in the cytosol. ATP:(R)-glycerate 2-phosphotransferase (EC 2.7.1.31), encoded by BCPNCO_14495.

Genes: BCPNCO_00095, BCPNCO_01240, BCPNCO_00500, BCPNCO_08010, BCPNCO_13810, BCPNCO_11595, BCPNCO_15055, BCPNCO_14495